A KEGG organism pathway
Organism: Streptococcus intermedius C270 (Prokaryotes > Bacteria > Bacilli > Streptococcus)
Derived from the reference map by orthology, which does not show that the pathway is active here.

Reaction sequence 1:
(1) Ascorbate => L-Ascorbate 6-phosphate. Protein N(pi)-phospho-L-histidine + Ascorbate <=> Protein histidine + L-Ascorbate 6-phosphate (R07671, EC 2.7.1.194). Catalysed by ascorbate PTS system EIIA or EIIAB component: ptxA (SII_1641); ascorbate PTS system EIIB component: SII_1514, SII_1642; ascorbate PTS system EIIC component: sgaT1 (SII_1513), sgaT (SII_1643).
(2) L-Ascorbate 6-phosphate => 3-Dehydro-L-gulonate 6-phosphate. L-Ascorbate 6-phosphate + H2O <=> 3-Dehydro-L-gulonate 6-phosphate (R07677, EC 3.1.1.-). Catalysed by L-ascorbate 6-phosphate lactonase: SII_1636.
(3) 3-Dehydro-L-gulonate 6-phosphate => L-Xylulose 5-phosphate. 3-Dehydro-L-gulonate 6-phosphate + H+ <=> L-Xylulose 5-phosphate + CO2 (R07125, EC 4.1.1.85). Catalysed by 3-dehydro-L-gulonate-6-phosphate decarboxylase: ulaD (SII_1640).
(4) L-Xylulose 5-phosphate => L-Ribulose 5-phosphate. L-Ribulose 5-phosphate <=> L-Xylulose 5-phosphate (R03244, EC 5.1.3.22). Catalysed by L-ribulose-5-phosphate 3-epimerase: sga (SII_1639).
(5) L-Ribulose 5-phosphate <=> D-Xylulose 5-phosphate (R05850, EC 5.1.3.4). Catalysed by L-ribulose-5-phosphate 4-epimerase: araD (SII_1638).

The pathway described above: Ascorbate and aldarate metabolism - Streptococcus intermedius C270
KEGG pathway siu00053
Class: Metabolism > Carbohydrate metabolism

Modules complete in this genome:
  Ascorbate degradation, ascorbate => D-xylulose-5P (M00550)
